Results_151006_Aerobic_0.25_iMM904_NADcorrected_1127_FTHFLm_Rintala_Aerobic (tlawrence3/Tasmanian-Devil): Methylglyoxal Metabolism
Organism: Saccharomyces cerevisiae S288C
3 reactions and 2 genes.
The model file names no subsystems; reactions are grouped by the subsystem or pathway that their identifiers have in BiGG, VMH, KEGG or MetaCyc, so a group may be only a fragment of its pathway.

1. Methylglyoxal synthase, EC 4.2.3.3
   Dihydroxyacetone_phosphate => Methylglyoxal + Phosphate  (cytosol)

2. Lactoylglutathione lyase, EC 4.4.1.5
   Reduced_glutathione + Methylglyoxal => R S Lactoylglutathione  (cytosol)
   Genes: GLO1 [YML004C]

3. Hydroxyacylglutathione hydrolase, EC 3.1.2.6
   H2O + R S Lactoylglutathione => Reduced_glutathione + H + D_Lactate  (cytosol)
   Genes: GLO2 [YDR272W]

Genes: GLO2, GLO1